Glycerophospholipid metabolism in Escherichia coli EC1850 (part 1 of 2)
Subsystem of AGORA2 Escherichia coli EC1850, a genome-scale metabolic model of Escherichia coli EC1850, version 2.01. It holds 205 reactions and 76 genes.

- 2-Acyl-1-(1-Alkenyl)-Sn-Glycero-3-Phosphate + H2O ⇌ 1-Alkenyl-2-acylglycerol + 2 H+ + phosphate in the cytosol. 2-Acyl-1-(1-alkenyl)-sn-glycero-3-phosphate hydrolase, encoded by WP_001302045.1.
- 1-Alkenyl-2-acylglycerol + CDPcholine ⇌ Choline plasmalogen + CMP + H+ in the cytosol. CDPcholine:1-alkenyl-2-acylglycerol cholinephosphotransferase, encoded by WP_001295633.1.
- 1-alkyl-sn-glycerol 3-phosphate(1-) + Acetyl-CoA + H+ ⇌ 2-Acetyl-1-alkyl-sn-glycero-3-phosphate + CoA in the cytosol. Acetyl-CoA:1-alkyl-sn-glycero-3-phosphate 2-O-acetyltransferase, encoded by WP_000989419.1 or BB97_RS14105.
- 14-methyl-hexa-decanoyl-ACP + CoA ⇌ acyl carrier protein + fa12coa,Anteiso-C17:0 CoA Anteisoheptadecanoyl-CoA in the cytosol. 14-methyl-hexa-decanoyl-ACP[acyl-carrier-protein] transferase (EC 2.3.1.180), encoded by BB97_RS18130 or BB97_RS18905 or BB97_RS29745.
- 2-methylbutanoyl-CoA(4-) + acyl carrier protein ⇌ 2-methylbutanoyl-ACP,2-methylbutyryl-ACP + CoA in the cytosol. 2-methylbutanoyl-CoA[acyl-carrier-protein] transferase (EC 2.3.1.180), encoded by BB97_RS18905 or BB97_RS18130 or BB97_RS29745.
- 12-methyl-tetra-decanoyl-ACP + CoA ⇌ acyl carrier protein + fa4coa,Anteiso-C15:0 CoA Anteisopentadecanoyl-CoA in the cytosol. 12-methyl-tetra-decanoyl-ACP[acyl-carrier-protein] transferase (EC 2.3.1.180), encoded by BB97_RS18130 or BB97_RS18905 or BB97_RS29745.
- acyl carrier protein + isobutyryl-CoA(4-) ⇌ 2-methylpropionyl-ACP,isobutyryl-ACP + CoA in the cytosol. 2-methylpropionyl-CoA[acyl-carrier-protein] transferase (EC 2.3.1.180), encoded by BB97_RS29745 or BB97_RS18130 or BB97_RS18905.
- 14-methyl-pentadecanoyl-ACP + CoA ⇌ acyl carrier protein + fa6coa,Iso-C16:0 CoA Isohexadecanoyl-CoA in the cytosol. 14-methyl-pentadecanoyl-ACP[acyl-carrier-protein] transferase (EC 2.3.1.180), encoded by BB97_RS18130 or BB97_RS18905 or BB97_RS29745.
- 15-methyl-hexa-decanoyl-ACP + CoA ⇌ acyl carrier protein + fa11coa, Iso-C17:0 CoA Isoheptadecanoyl-CoA in the cytosol. 15-methyl-hexa-decanoyl-ACP[acyl-carrier-protein] transferase (EC 2.3.1.180), encoded by BB97_RS18905 or BB97_RS18130 or BB97_RS29745.
- 13-methyl-tetra-decanoyl-ACP + CoA ⇌ acyl carrier protein + fa3coa,Iso-C15:0 CoA Isopentadecanoyl-CoA in the cytosol. 13-methyl-tetra-decanoyl-ACP[acyl-carrier-protein] transferase (EC 2.3.1.180), encoded by BB97_RS29745 or BB97_RS18905 or BB97_RS18130.
- 12-methyl-tridecanoyl-ACP + CoA ⇌ acyl carrier protein + fa1coa,Iso-C14:0 CoA Isotetradecanoyl-CoA in the cytosol. 12-methyl-tridecanoyl-ACP[acyl-carrier-protein] transferase (EC 2.3.1.180), encoded by BB97_RS29745 or BB97_RS18130 or BB97_RS18905.
- acyl carrier protein + Isovaleryl-CoA ⇌ 3-methylbutanoyl-ACP,isovaleryl-ACP + CoA in the cytosol. 3-methylbutanoyl-CoA[acyl-carrier-protein] transferase (EC 2.3.1.180), encoded by BB97_RS18905 or BB97_RS18130 or BB97_RS29745.
- CoA + Palmitoyl-ACP (n-C16:0ACP) ⇌ acyl carrier protein + Palmitoyl-CoA (n-C16:0CoA) in the cytosol. hexadecanoyl-ACP[acyl-carrier-protein] transferase (EC 2.3.1.180), encoded by BB97_RS29745 or BB97_RS18130 or BB97_RS18905.
- CoA + Octadecanoyl-ACP (n-C18:0ACP) ⇌ acyl carrier protein + Stearoyl-CoA (n-C18:0CoA) in the cytosol. stearyl-ACP[acyl-carrier-protein] transferase (EC 2.3.1.180), encoded by BB97_RS29745 or BB97_RS18130 or BB97_RS18905.
- CoA + Myristoyl-ACP (n-C14:0ACP) ⇌ acyl carrier protein + Tetradecanoyl-CoA (n-C14:0CoA) in the cytosol. tetradecanoyl-ACP[acyl-carrier-protein] transferase (EC 2.3.1.180), encoded by BB97_RS18130 or BB97_RS18905 or BB97_RS29745.
- 1-tetradecanoyl-sn-glycerol 3-phosphate + Tetradecanoyl-CoA (n-C14:0CoA) → CoA + 1,2-ditetradecanoyl-sn-glycerol 3-phosphate in the cytosol. myristoyl-1-acylglycerol-3-phosphate O-acyltransferase (EC 2.3.1.51), encoded by BB97_RS06690 or WP_000965712.1.
- CTP + H+ + 1,2-ditetradecanoyl-sn-glycerol 3-phosphate → CDP-1,2-ditetradecanoylglycerol + Diphosphate in the cytosol. CDP-diacylglycerol synthetase (n-C14:0) (EC 2.7.7.41), encoded by WP_000922446.1 or BB97_RS23895 or BB97_RS15935 or WP_000890958.1.
- CDP-1,2-ditetradecanoylglycerol + H2O → CMP + 2 H+ + 1,2-ditetradecanoyl-sn-glycerol 3-phosphate in the cytosol. CDP-Diacylglycerol pyrophostatase (n-C14:0) (EC 3.6.1.26), encoded by WP_000708998.1 or BB97_RS02080.
- CDP-1,2-ditetradecanoylglycerol + Glycerol 3-phosphate → CMP + H+ + Phosphatidylglycerophosphate (ditetradecanoyl, n-C14:0) in the cytosol. Phosphatidylglycerol synthase (n-C14:0) (EC 2.7.8.5), encoded by BB97_RS15940 or BB97_RS13095 or WP_001160187.1.
- H2O + Phosphatidylglycerophosphate (ditetradecanoyl, n-C14:0) → Phosphatidylglycerol (ditetradecanoyl, n-C14:0) + phosphate in the cytosol. phosphatidylglycerol phosphate phosphatase (n-C14:0) (EC 3.1.3.27), encoded by (BB97_RS22545 or WP_000154043.1) or (BB97_RS16370 or WP_001256538.1).
- 2 Phosphatidylglycerol (ditetradecanoyl, n-C14:0) ⇌ cardiolipin (tetratetradecanoyl, n-C14:0) + Glycerol in the cytosol. myristoyl-cardiolipin synthase (EC 2.7.8.-), encoded by BB97_RS16915 or BB97_RS20550.
- 2 Phosphatidylglycerol (dihexadecanoyl, n-C16:0) ⇌ cardiolipin (tetrahexadecanoyl, n-C16:0) + Glycerol in the cytosol. palmitoyl-cardiolipin synthase (EC 2.7.8.-), encoded by BB97_RS16915 or BB97_RS20550.
- 2 Phosphatidylglycerol (dioctadecanoyl, n-C18:0) ⇌ cardiolipin (tetraoctadecanoyl, n-C18:0) + Glycerol in the cytosol. stearoyl-cardiolipin synthase (EC 2.7.8.-), encoded by BB97_RS16915 or BB97_RS20550.
- 2 Phosphatidylglycerol (12-methyl-tetradecanoyl, anteiso-C15) ⇌ cardiolipin (12-methyl-tetradecanoyl, anteiso-C15) + Glycerol in the cytosol. anteisopentadecanoyl-cardiolipin synthase (EC 2.7.8.-), encoded by BB97_RS20550 or BB97_RS16915.
- 2 Phosphatidylglycerol (14-methyl-hexadecanoyl, anteiso-C17) ⇌ cardiolipin (14-methyl-hexadecanoyl, anteiso-C17) + Glycerol in the cytosol. anteisoheptadecanoyl-cardiolipin synthase (EC 2.7.8.-), encoded by BB97_RS16915 or BB97_RS20550.
- 2 Phosphatidylglycerol (12-methyltridecanoyl, iso-C14) ⇌ cardiolipin (12-methyl-tridecanoyl, iso-C14) + Glycerol in the cytosol. isotetradecanoyl-cardiolipin synthase (EC 2.7.8.-), encoded by BB97_RS16915 or BB97_RS20550.
- 2 Phosphatidylglycerol (13-methyltetradecanoyl, iso-C15) ⇌ cardiolipin (13-methyl-tetradecanoyl, iso-C15) + Glycerol in the cytosol. isopentadecanoyl-cardiolipin synthase (EC 2.7.8.-), encoded by BB97_RS16915 or BB97_RS20550.
- 2 Phosphatidylglycerol (14-methylpentadecanoyl, iso-C16) ⇌ cardiolipin (14-methyl-pentadecanoyl, iso-C16) + Glycerol in the cytosol. isohexadecanoyl-cardiolipin synthase (EC 2.7.8.-), encoded by BB97_RS20550 or BB97_RS16915.
- 2 Phosphatidylglycerol (15-methyl-hexadecanoyl, iso-C17) ⇌ cardiolipin (15-methyl-hexadecanoyl, iso-C17) + Glycerol in the cytosol. isoheptadecanoyl-cardiolipin synthase (EC 2.7.8.-), encoded by BB97_RS20550 or BB97_RS16915.
- Glycerol + NAD+ → glycerone + H+ + NADH in the cytosol. Glycerol dehydrogenase (EC 1.1.1.6), encoded by (WP_000374012.1 or BB97_RS01915 or BB97_RS21700) or (BB97_RS01915 or WP_000374012.1 or BB97_RS21700).
- ATP + Glycerol → ADP + Glycerol 3-phosphate + H+ in the cytosol. Glycerol Kinase (EC 2.7.1.30), encoded by WP_000136788.1 or BB97_RS02040.
- Dodecanoyl-ACP (n-C12:0ACP) + Glycerol 3-phosphate → 1-acyl-sn-glycerol 3-phosphate(2-) + acyl carrier protein in the cytosol. glycerol-3-phosphate acyltransferase (C12:0) (EC 2.3.1.15), encoded by (BB97_RS01435 or WP_001272796.1) or (BB97_RS18140 and BB97_RS06495).
- 1-acyl-sn-glycerol 3-phosphate(2-) + Dodecanoyl-ACP (n-C12:0ACP) → acyl carrier protein + 1,2-didodecanoyl-sn-glycerol 3-phosphate in the cytosol. 1-tetradecanoyl-sn-glycerol 3-phosphate O-acyltransferase (n-C12:0) (EC 2.3.1.51), encoded by WP_000965712.1 or BB97_RS06690.
- CTP + H+ + 1,2-didodecanoyl-sn-glycerol 3-phosphate → CDP-1,2-didodecanoylglycerol + Diphosphate in the cytosol. CDP-diacylglycerol synthetase (n-C12:0) (EC 2.7.7.41), encoded by BB97_RS15935 or WP_000922446.1 or BB97_RS23895 or WP_000890958.1.
- CDP-1,2-didodecanoylglycerol + H2O → CMP + 2 H+ + 1,2-didodecanoyl-sn-glycerol 3-phosphate in the cytosol. CDP-Diacylglycerol pyrophostatase (n-C12:0) (EC 3.6.1.26), encoded by BB97_RS02080 or WP_000708998.1.
- CDP-1,2-didodecanoylglycerol + Glycerol 3-phosphate → CMP + H+ + Phosphatidylglycerophosphate (didodecanoyl, n-C12:0) in the cytosol. Phosphatidylglycerol synthase (n-C12:0) (EC 2.7.8.5), encoded by WP_001160187.1 or BB97_RS13095 or BB97_RS15940.
- H2O + Phosphatidylglycerophosphate (didodecanoyl, n-C12:0) → Phosphatidylglycerol (didodecanoyl, n-C12:0) + phosphate in the cytosol. phosphatidylglycerol phosphate phosphatase (n-C14:0) (EC 3.1.3.27), encoded by (BB97_RS22545 or WP_000154043.1) or (WP_001256538.1 or BB97_RS16370).
- CDP-1,2-didodecanoylglycerol + L-serine → CMP + H+ + phosphatidylserine (didodecanoyl, n-C12:0) in the cytosol. Phosphatidylserine syntase (n-C12:0) (EC 2.7.8.8), encoded by BB97_RS08780.
- H+ + phosphatidylserine (didodecanoyl, n-C12:0) → CO2 + phosphatidylethanolamine (didodecanoyl, n-C12:0) in the cytosol. Phosphatidylserine decarboxylase (n-C12:0) (EC 4.1.1.65), encoded by BB97_RS00765.
- 1-acyl-sn-glycerol 3-phosphate(2-) + H2O → laurate + Glycerol 3-phosphate + H+ in the cytosol. Lysophospholipase L1 (2-acylglycerophosphotidate, n-C12:0) (EC 3.1.1.5), encoded by WP_000487652.1 or BB97_RS02525.
- Glycerol 3-phosphate + Myristoyl-ACP (n-C14:0ACP) → 1-tetradecanoyl-sn-glycerol 3-phosphate + acyl carrier protein in the cytosol. glycerol-3-phosphate acyltransferase (C14:0) (EC 2.3.1.15), encoded by (BB97_RS01435 or WP_001272796.1) or (BB97_RS06495 and BB97_RS18140).
- 1-tetradecanoyl-sn-glycerol 3-phosphate + Myristoyl-ACP (n-C14:0ACP) → acyl carrier protein + 1,2-ditetradecanoyl-sn-glycerol 3-phosphate in the cytosol. 1-tetradecanoyl-sn-glycerol 3-phosphate O-acyltransferase (n-C14:0) (EC 2.3.1.51), encoded by WP_000965712.1 or BB97_RS06690.
- 1-tetradecanoyl-sn-glycerol 3-phosphate + H2O → Glycerol 3-phosphate + H+ + tetradecanoate (n-C14:0) in the cytosol. Lysophospholipase L1 (2-acylglycerophosphotidate, n-C14:0) (EC 3.1.1.5), encoded by BB97_RS02525 or WP_000487652.1.
- Glycerol 3-phosphate + cis-tetradec-7-enoyl-[acyl-carrier protein] (n-C14:1) → 1-tetradec-7-enoyl-sn-glycerol 3-phosphate + acyl carrier protein in the cytosol. glycerol-3-phosphate acyltransferase (C14:1) (EC 2.3.1.15), encoded by (WP_001272796.1 or BB97_RS01435) or (BB97_RS06495 and BB97_RS18140).
- 1-tetradec-7-enoyl-sn-glycerol 3-phosphate + cis-tetradec-7-enoyl-[acyl-carrier protein] (n-C14:1) → acyl carrier protein + 1,2-ditetradec-7-enoyl-sn-glycerol 3-phosphate in the cytosol. 1-tetradec-7-enoyl-sn-glycerol 3-phosphate O-acyltransferase (n-C14:1) (EC 2.3.1.51), encoded by BB97_RS06690 or WP_000965712.1.
- CTP + H+ + 1,2-ditetradec-7-enoyl-sn-glycerol 3-phosphate → CDP-1,2-ditetradec-7-enoylglycerol + Diphosphate in the cytosol. CDP-diacylglycerol synthetase (n-C14:1) (EC 2.7.7.41), encoded by WP_000890958.1 or BB97_RS15935 or BB97_RS23895 or WP_000922446.1.
- CDP-1,2-ditetradec-7-enoylglycerol + H2O → CMP + 2 H+ + 1,2-ditetradec-7-enoyl-sn-glycerol 3-phosphate in the cytosol. CDP-Diacylglycerol pyrophostatase (n-C14:1) (EC 3.6.1.26), encoded by WP_000708998.1 or BB97_RS02080.
- CDP-1,2-ditetradec-7-enoylglycerol + Glycerol 3-phosphate → CMP + H+ + Phosphatidylglycerophosphate (ditetradec-7-enoyl, n-C14:1) in the cytosol. Phosphatidylglycerol synthase (n-C14:1) (EC 2.7.8.5), encoded by BB97_RS15940 or WP_001160187.1 or BB97_RS13095.
- H2O + Phosphatidylglycerophosphate (ditetradec-7-enoyl, n-C14:1) → Phosphatidylglycerol (ditetradec-7-enoyl, n-C14:1) + phosphate in the cytosol. phosphatidylglycerol phosphate phosphatase (n-C14:1) (EC 3.1.3.27), encoded by (BB97_RS22545 or WP_000154043.1) or (BB97_RS16370 or WP_001256538.1).
- CDP-1,2-ditetradec-7-enoylglycerol + L-serine → CMP + H+ + phosphatidylserine (ditetradec-7-enoyl, n-C14:1) in the cytosol. Phosphatidylserine syntase (n-C14:1) (EC 2.7.8.8), encoded by BB97_RS08780.
- H+ + phosphatidylserine (ditetradec-7-enoyl, n-C14:1) → CO2 + phosphatidylethanolamine (ditetradec-7-enoyl, n-C14:1) in the cytosol. Phosphatidylserine decarboxylase (n-C14:1) (EC 4.1.1.65), encoded by BB97_RS00765.
- 1-tetradec-7-enoyl-sn-glycerol 3-phosphate + H2O → Glycerol 3-phosphate + H+ + tetradecenoate (n-C14:1) in the cytosol. Lysophospholipase L1 (2-acylglycerophosphotidate, n-C14:1) (EC 3.1.1.5), encoded by WP_000487652.1 or BB97_RS02525.
- Glycerol 3-phosphate + Palmitoyl-ACP (n-C16:0ACP) → 1-hexadecanoyl-sn-glycerol 3-phosphate + acyl carrier protein in the cytosol. glycerol-3-phosphate acyltransferase (C16:0) (EC 2.3.1.15), encoded by (BB97_RS01435 or WP_001272796.1) or (BB97_RS18140 and BB97_RS06495).
- 1-hexadecanoyl-sn-glycerol 3-phosphate + Palmitoyl-CoA (n-C16:0CoA) → CoA + 1,2-dihexadecanoyl-sn-glycerol 3-phosphate in the cytosol. palmitoyl-1-acylglycerol-3-phosphate O-acyltransferase (EC 2.3.1.51), encoded by BB97_RS06690 or WP_000965712.1.
- CTP + H+ + 1,2-dihexadecanoyl-sn-glycerol 3-phosphate → CDP-1,2-dihexadecanoylglycerol + Diphosphate in the cytosol. CDP-diacylglycerol synthetase (n-C16:0) (EC 2.7.7.41), encoded by WP_000890958.1 or BB97_RS15935 or WP_000922446.1 or BB97_RS23895.
- CDP-1,2-dihexadecanoylglycerol + H2O → CMP + 2 H+ + 1,2-dihexadecanoyl-sn-glycerol 3-phosphate in the cytosol. CDP-Diacylglycerol pyrophostatase (n-C16:0) (EC 3.6.1.26), encoded by WP_000708998.1 or BB97_RS02080.
- CDP-1,2-dihexadecanoylglycerol + Glycerol 3-phosphate → CMP + H+ + Phosphatidylglycerophosphate (dihexadecanoyl, n-C16:0) in the cytosol. Phosphatidylglycerol synthase (n-C16:0) (EC 2.7.8.5), encoded by BB97_RS15940 or BB97_RS13095 or WP_001160187.1.
- H2O + Phosphatidylglycerophosphate (dihexadecanoyl, n-C16:0) → Phosphatidylglycerol (dihexadecanoyl, n-C16:0) + phosphate in the cytosol. phosphatidylglycerol phosphate phosphatase (n-C16:0) (EC 3.1.3.27), encoded by (BB97_RS22545 or WP_000154043.1) or (WP_001256538.1 or BB97_RS16370).
- CDP-1,2-dihexadecanoylglycerol + L-serine → CMP + H+ + phosphatidylserine (dihexadecanoyl, n-C16:0) in the cytosol. Phosphatidylserine syntase (n-C16:0) (EC 2.7.8.8), encoded by BB97_RS08780.
- H+ + phosphatidylserine (dihexadecanoyl, n-C16:0) → CO2 + phosphatidylethanolamine (dihexadecanoyl, n-C16:0) in the cytosol. Phosphatidylserine decarboxylase (n-C16:0) (EC 4.1.1.65), encoded by BB97_RS00765.
- 1-hexadecanoyl-sn-glycerol 3-phosphate + Palmitoyl-ACP (n-C16:0ACP) → acyl carrier protein + 1,2-dihexadecanoyl-sn-glycerol 3-phosphate in the cytosol. 1-hexadecanoyl-sn-glycerol 3-phosphate O-acyltransferase (n-C16:0) (EC 2.3.1.51), encoded by BB97_RS06690 or WP_000965712.1.
- 1-hexadecanoyl-sn-glycerol 3-phosphate + H2O → Glycerol 3-phosphate + H+ + Hexadecanoate (n-C16:0) in the cytosol. Lysophospholipase L1 (2-acylglycerophosphotidate, n-C16:0) (EC 3.1.1.5), encoded by WP_000487652.1 or BB97_RS02525.
- Glycerol 3-phosphate + cis-hexadec-9-enoyl-[acyl-carrier protein] (n-C16:1) → 1-hexadec-9-enoyl-sn-glycerol 3-phosphate + acyl carrier protein in the cytosol. glycerol-3-phosphate acyltransferase (C16:1) (EC 2.3.1.15), encoded by (BB97_RS01435 or WP_001272796.1) or (BB97_RS18140 and BB97_RS06495).
- 1-hexadec-9-enoyl-sn-glycerol 3-phosphate + cis-hexadec-9-enoyl-[acyl-carrier protein] (n-C16:1) → acyl carrier protein + 1,2-dihexadec-9-enoyl-sn-glycerol 3-phosphate in the cytosol. 1-hexadec-7-enoyl-sn-glycerol 3-phosphate O-acyltransferase (n-C16:1) (EC 2.3.1.51), encoded by BB97_RS06690 or WP_000965712.1.
- CTP + H+ + 1,2-dihexadec-9-enoyl-sn-glycerol 3-phosphate → CDP-1,2-dihexadec-9-enoylglycerol + Diphosphate in the cytosol. CDP-diacylglycerol synthetase (n-C16:1) (EC 2.7.7.41), encoded by WP_000890958.1 or WP_000922446.1 or BB97_RS23895 or BB97_RS15935.
- CDP-1,2-dihexadec-9-enoylglycerol + H2O → CMP + 2 H+ + 1,2-dihexadec-9-enoyl-sn-glycerol 3-phosphate in the cytosol. CDP-Diacylglycerol pyrophostatase (n-C16:1) (EC 3.6.1.26), encoded by WP_000708998.1 or BB97_RS02080.
- CDP-1,2-dihexadec-9-enoylglycerol + Glycerol 3-phosphate → CMP + H+ + Phosphatidylglycerophosphate (dihexadec-9-enoyl, n-C16:1) in the cytosol. Phosphatidylglycerol synthase (n-C16:1) (EC 2.7.8.5), encoded by WP_001160187.1 or BB97_RS13095 or BB97_RS15940.
- H2O + Phosphatidylglycerophosphate (dihexadec-9-enoyl, n-C16:1) → Phosphatidylglycerol (dihexadec-9-enoyl, n-C16:1) + phosphate in the cytosol. phosphatidylglycerol phosphate phosphatase (n-C16:1) (EC 3.1.3.27), encoded by (WP_000154043.1 or BB97_RS22545) or (WP_001256538.1 or BB97_RS16370).
- CDP-1,2-dihexadec-9-enoylglycerol + L-serine → CMP + H+ + phosphatidylserine (dihexadec-9-enoyl, n-C16:1) in the cytosol. Phosphatidylserine syntase (n-C16:1) (EC 2.7.8.8), encoded by BB97_RS08780.
- H+ + phosphatidylserine (dihexadec-9-enoyl, n-C16:1) → CO2 + phosphatidylethanolamine (dihexadec-9enoyl, n-C16:1) in the cytosol. Phosphatidylserine decarboxylase (n-C16:1) (EC 4.1.1.65), encoded by BB97_RS00765.
- 1-hexadec-9-enoyl-sn-glycerol 3-phosphate + H2O → Glycerol 3-phosphate + H+ + Hexadecenoate (n-C16:1) in the cytosol. Lysophospholipase L1 (2-acylglycerophosphotidate, n-C16:1) (EC 3.1.1.5), encoded by WP_000487652.1 or BB97_RS02525.
- Glycerol 3-phosphate + Octadecanoyl-ACP (n-C18:0ACP) → 1-octadecanoyl-sn-glycerol 3-phosphate + acyl carrier protein in the cytosol. glycerol-3-phosphate acyltransferase (C18:0) (EC 2.3.1.15), encoded by (WP_001272796.1 or BB97_RS01435) or (BB97_RS06495 and BB97_RS18140).
- 1-octadecanoyl-sn-glycerol 3-phosphate + Stearoyl-CoA (n-C18:0CoA) → CoA + 1,2-dioctadecanoyl-sn-glycerol 3-phosphate in the cytosol. stearoyl-1-acylglycerol-3-phosphate O-acyltransferase (EC 2.3.1.51), encoded by BB97_RS06690 or WP_000965712.1.
- CTP + H+ + 1,2-dioctadecanoyl-sn-glycerol 3-phosphate → CDP-1,2-dioctadecanoylglycerol + Diphosphate in the cytosol. CDP-diacylglycerol synthetase (n-C18:0) (EC 2.7.7.41), encoded by WP_000922446.1 or BB97_RS23895 or BB97_RS15935 or WP_000890958.1.
- CDP-1,2-dioctadecanoylglycerol + H2O → CMP + 2 H+ + 1,2-dioctadecanoyl-sn-glycerol 3-phosphate in the cytosol. CDP-Diacylglycerol pyrophostatase (n-C18:0) (EC 3.6.1.26), encoded by BB97_RS02080 or WP_000708998.1.
- CDP-1,2-dioctadecanoylglycerol + Glycerol 3-phosphate → CMP + H+ + Phosphatidylglycerophosphate (dioctadecanoyl, n-C18:0) in the cytosol. Phosphatidylglycerol synthase (n-C18:0) (EC 2.7.8.5), encoded by WP_001160187.1 or BB97_RS13095 or BB97_RS15940.
- H2O + Phosphatidylglycerophosphate (dioctadecanoyl, n-C18:0) → Phosphatidylglycerol (dioctadecanoyl, n-C18:0) + phosphate in the cytosol. phosphatidylglycerol phosphate phosphatase (n-C18:0) (EC 3.1.3.27), encoded by (BB97_RS22545 or WP_000154043.1) or (WP_001256538.1 or BB97_RS16370).
- CDP-1,2-dioctadecanoylglycerol + L-serine → CMP + H+ + phosphatidylserine (dioctadecanoyl, n-C18:0) in the cytosol. Phosphatidylserine syntase (n-C18:0) (EC 2.7.8.8), encoded by BB97_RS08780.
- H+ + phosphatidylserine (dioctadecanoyl, n-C18:0) → CO2 + phosphatidylethanolamine (dioctadecanoyl, n-C18:0) in the cytosol. Phosphatidylserine decarboxylase (n-C18:0) (EC 4.1.1.65), encoded by BB97_RS00765.
- 1-octadecanoyl-sn-glycerol 3-phosphate + Octadecanoyl-ACP (n-C18:0ACP) → acyl carrier protein + 1,2-dioctadecanoyl-sn-glycerol 3-phosphate in the cytosol. 1-octadecanoyl-sn-glycerol 3-phosphate O-acyltransferase (n-C18:0) (EC 2.3.1.51), encoded by WP_000965712.1 or BB97_RS06690.
- 1-octadecanoyl-sn-glycerol 3-phosphate + H2O → Glycerol 3-phosphate + H+ + octadecanoate (n-C18:0) in the cytosol. Lysophospholipase L1 (2-acylglycerophosphotidate, n-C18:0) (EC 3.1.1.5), encoded by WP_000487652.1 or BB97_RS02525.
- Glycerol 3-phosphate + cis-octadec-11-enoyl-[acyl-carrier protein] (n-C18:1) → 1-octadec-11-enoyl-sn-glycerol 3-phosphate + acyl carrier protein in the cytosol. glycerol-3-phosphate acyltransferase (C18:1) (EC 2.3.1.15), encoded by (WP_001272796.1 or BB97_RS01435) or (BB97_RS06495 and BB97_RS18140).
- 1-octadec-11-enoyl-sn-glycerol 3-phosphate + cis-octadec-11-enoyl-[acyl-carrier protein] (n-C18:1) → acyl carrier protein + 1,2-dioctadec-11-enoyl-sn-glycerol 3-phosphate in the cytosol. 1-octadec-7-enoyl-sn-glycerol 3-phosphate O-acyltransferase (n-C18:1) (EC 2.3.1.51), encoded by BB97_RS06690 or WP_000965712.1.
- CTP + H+ + 1,2-dioctadec-11-enoyl-sn-glycerol 3-phosphate → CDP-1,2-dioctadec-11-enoylglycerol + Diphosphate in the cytosol. CDP-diacylglycerol synthetase (n-C18:1) (EC 2.7.7.41), encoded by WP_000890958.1 or BB97_RS15935 or BB97_RS23895 or WP_000922446.1.
- CDP-1,2-dioctadec-11-enoylglycerol + H2O → CMP + 2 H+ + 1,2-dioctadec-11-enoyl-sn-glycerol 3-phosphate in the cytosol. CDP-Diacylglycerol pyrophostatase (n-C18:1) (EC 3.6.1.26), encoded by BB97_RS02080 or WP_000708998.1.
- CDP-1,2-dioctadec-11-enoylglycerol + Glycerol 3-phosphate → CMP + H+ + Phosphatidylglycerophosphate (dioctadec-11-enoyl, n-C18:1) in the cytosol. Phosphatidylglycerol synthase (n-C18:1) (EC 2.7.8.5), encoded by BB97_RS15940 or WP_001160187.1 or BB97_RS13095.
- H2O + Phosphatidylglycerophosphate (dioctadec-11-enoyl, n-C18:1) → Phosphatidylglycerol (dioctadec-11-enoyl, n-C18:1) + phosphate in the cytosol. phosphatidylglycerol phosphate phosphatase (n-C18:1) (EC 3.1.3.27), encoded by (BB97_RS22545 or WP_000154043.1) or (WP_001256538.1 or BB97_RS16370).
- CDP-1,2-dioctadec-11-enoylglycerol + L-serine → CMP + H+ + phosphatidylserine (dioctadec-11-enoyl, n-C18:1) in the cytosol. Phosphatidylserine syntase (n-C18:1) (EC 2.7.8.8), encoded by BB97_RS08780.
- H+ + phosphatidylserine (dioctadec-11-enoyl, n-C18:1) → CO2 + phosphatidylethanolamine (dioctadec-11-enoyl, n-C18:1) in the cytosol. Phosphatidylserine decarboxylase (n-C18:1) (EC 4.1.1.65), encoded by BB97_RS00765.
- 1-octadec-11-enoyl-sn-glycerol 3-phosphate + H2O → Glycerol 3-phosphate + H+ + octadecenoate (n-C18:1) in the cytosol. Lysophospholipase L1 (2-acylglycerophosphotidate, n-C18:1) (EC 3.1.1.5), encoded by WP_000487652.1 or BB97_RS02525.
- fa4coa,Anteiso-C15:0 CoA Anteisopentadecanoyl-CoA + Glycerol 3-phosphate + H+ → 1-anteisopentadecanoyl-sn-glycerol 3-phosphate (12-methyl-tetradecanoyl, anteiso-C15) + CoA in the cytosol. anteisopentadecanoyl-glycerol-3-phosphate O-acyltransferase (EC 2.3.1.15), encoded by (BB97_RS01435 or WP_001272796.1) or (BB97_RS06495 and BB97_RS18140).
- 1-anteisopentadecanoyl-sn-glycerol 3-phosphate (12-methyl-tetradecanoyl, anteiso-C15) + fa4coa,Anteiso-C15:0 CoA Anteisopentadecanoyl-CoA → CoA + H+ + 1,2-dianteisopentadecanoyl-sn-glycerol 3-phosphate (12-methyl-tetradecanoyl, anteiso-C15) in the cytosol. anteisopentadecanoyl-1-acylglycerol-3-phosphate O-acyltransferase (EC 2.3.1.51), encoded by BB97_RS06690 or WP_000965712.1.
- CTP + H+ + 1,2-dianteisopentadecanoyl-sn-glycerol 3-phosphate (12-methyl-tetradecanoyl, anteiso-C15) → CDP-1,2-dianteisopentadecanoylglycerol (12-methyl-tetradecanoyl, anteiso-C15) + Diphosphate in the cytosol. anteisopentadecanoyl-phosphatidate cytidylyltransferase (EC 2.7.7.41), encoded by WP_000890958.1 or BB97_RS15935 or BB97_RS23895 or WP_000922446.1.
- CDP-1,2-dianteisopentadecanoylglycerol (12-methyl-tetradecanoyl, anteiso-C15) + Glycerol 3-phosphate → CMP + H+ + Phosphatidylglycerophosphate (12-methyl-tetradecanoyl, anteiso-C15) in the cytosol. anteisopentadecanoyl-CDPdiacylglycerolsn-glycerol-3-phosphate 3-phosphatidyltransferase (EC 2.7.8.5), encoded by BB97_RS15940 or BB97_RS13095 or WP_001160187.1.
- H2O + Phosphatidylglycerophosphate (12-methyl-tetradecanoyl, anteiso-C15) → Phosphatidylglycerol (12-methyl-tetradecanoyl, anteiso-C15) + phosphate in the cytosol. anteisopentadecanoyl-Phosphatidylglycerophosphate phosphohydrolase (EC 3.1.3.27), encoded by (BB97_RS22545 or WP_000154043.1) or (BB97_RS16370 or WP_001256538.1).
- CDP-1,2-dianteisopentadecanoylglycerol (12-methyl-tetradecanoyl, anteiso-C15) + L-serine → CMP + H+ + Phosphatidylserine (12-methyl-tetradecanoyl, anteiso-C15) in the cytosol. anteisopentadecanoyl-CDPdiacylglycerol-serine O-phosphatidyltransferase (EC 2.7.8.8), encoded by BB97_RS08780.
- H+ + Phosphatidylserine (12-methyl-tetradecanoyl, anteiso-C15) → CO2 + Phosphatidylethanolamine (12-methyl-tetradecanoyl, anteiso-C15) in the cytosol. anteisopentadecanoyl-phosphatidylserine decarboxylase (EC 4.1.1.65), encoded by BB97_RS00765.
- fa12coa,Anteiso-C17:0 CoA Anteisoheptadecanoyl-CoA + Glycerol 3-phosphate → 1-anteisoheptadecanoyl-sn-glycerol 3-phosphate (14-methyl-hexadecanoyl, anteiso-C17) + CoA in the cytosol. anteisoheptadecanoyl-glycerol-3-phosphate O-acyltransferase (EC 2.3.1.15), encoded by (BB97_RS01435 or WP_001272796.1) or (BB97_RS06495 and BB97_RS18140).
- 1-anteisoheptadecanoyl-sn-glycerol 3-phosphate (14-methyl-hexadecanoyl, anteiso-C17) + fa12coa,Anteiso-C17:0 CoA Anteisoheptadecanoyl-CoA → CoA + 1,2-dianteisoheptadecanoyl-sn-glycerol 3-phosphate (14-methyl-hexadecanoyl, anteiso-C17) in the cytosol. anteisoheptadecanoyl-1-acylglycerol-3-phosphate O-acyltransferase (EC 2.3.1.51), encoded by BB97_RS06690 or WP_000965712.1.
- CTP + H+ + 1,2-dianteisoheptadecanoyl-sn-glycerol 3-phosphate (14-methyl-hexadecanoyl, anteiso-C17) → CDP-1,2-dianteisoheptadecanoylglycerol (14-methyl-hexadecanoyl, anteiso-C17) + Diphosphate in the cytosol. anteisoheptadecanoyl-phosphatidate cytidylyltransferase (EC 2.7.7.41), encoded by WP_000922446.1 or BB97_RS23895 or BB97_RS15935 or WP_000890958.1.
- CDP-1,2-dianteisoheptadecanoylglycerol (14-methyl-hexadecanoyl, anteiso-C17) + Glycerol 3-phosphate → CMP + H+ + Phosphatidylglycerophosphate (14-methyl-hexadecanoyl, anteiso-C17) in the cytosol. anteisoheptadecanoyl-CDPdiacylglycerolsn-glycerol-3-phosphate 3-phosphatidyltransferase (EC 2.7.8.5), encoded by WP_001160187.1 or BB97_RS13095 or BB97_RS15940.
- H2O + Phosphatidylglycerophosphate (14-methyl-hexadecanoyl, anteiso-C17) → Phosphatidylglycerol (14-methyl-hexadecanoyl, anteiso-C17) + phosphate in the cytosol. anteisoheptadecanoyl-Phosphatidylglycerophosphate phosphohydrolase (EC 3.1.3.27), encoded by (BB97_RS22545 or WP_000154043.1) or (WP_001256538.1 or BB97_RS16370).
- CDP-1,2-dianteisoheptadecanoylglycerol (14-methyl-hexadecanoyl, anteiso-C17) + L-serine → CMP + H+ + Phosphatidylserine (14-methyl-hexadecanoyl, anteiso-C17) in the cytosol. anteisoheptadecanoyl-CDPdiacylglycerol-serine O-phosphatidyltransferase (EC 2.7.8.8), encoded by BB97_RS08780.